AGORA2 Ruminiclostridium sp KB18: Reactions with no subsystem
Organism: Ruminiclostridium sp KB18
4 reactions and 7 genes.

1. ATP synthase (four protons for one ATP), EC 3.6.3.14
   ADP [cytosol] + 4 H+ [extracellular space] + phosphate [cytosol] => ATP [cytosol] + H2O [cytosol] + 3 H+ [cytosol]
   Genes: unknown genes and A4V00_RS07440 and unknown gene and A4V00_RS07445 and A4V00_RS07430 and A4V00_RS07435 and unknown gene

2. cytochrome oxidase bd (ubiquinol-8: 2 protons), EC 1.10.3.14
   2 H+ [cytosol] + 0.5 O2 [cytosol] + Ubiquinol-8 [cytosol] => H2O [cytosol] + 2 H+ [extracellular space] + Ubiquinone-8 [cytosol]
   Genes: unknown genes and A4V00_RS07815 and unknown genes

3. Nitrate reductase (Ubiquinol-8), EC 1.7.99.4
   2 H+ [cytosol] + Nitrate [cytosol] + Ubiquinol-8 [cytosol] => H2O [cytosol] + 2 H+ [extracellular space] + Nitrite [cytosol] + Ubiquinone-8 [cytosol]
   Genes: unknown gene and (A4V00_RS14090 or A4V00_RS00425) and unknown genes

4. bio1
   0.0030965 10-Formyltetrahydrofolate + 0.0030965 2-Demethylmenaquinone 8 + 0.0030965 5-Methyltetrahydrofolate + 0.0030965 acyl carrier protein + 0.025011 Peptidoglycan polymer (n subunits) + 0.0030965 Adenosylcobalamin + 0.42793 L-alanine + 0.0030965 S-Adenosyl-L-methionine + 0.2467 L-arginine + 0.20083 L-asparagine + 0.20083 L-aspartate + 40.1102 ATP + 0.0030965 calcium(2+) + 0.0030965 Chloride + 0.010648 cardiolipin (tetraoctadecanoyl, n-C18:0) + 0.010648 cardiolipin (14-methyl-hexadecanoyl, anteiso-C17) + 0.010648 cardiolipin (15-methyl-hexadecanoyl, iso-C17) + 0.0030965 CoA + 0.0030965 Co2+ + 0.084104 CTP + 0.0030965 Cu2+ + 0.076147 L-cysteine + 0.014546 dATP + 0.017494 dCTP + 0.017494 dGTP + DNA replication + 0.014546 dTTP + 0.0030965 FAD + 0.0030965 Fe2+ + 0.0030965 Fe3+ + 0.21909 L-glutamine + 0.21909 L-glutamate + 0.50987 Glycine + 0.001806 glycerol teichoic acid (n=45), linked, unsubstituted + 0.001806 glycerol teichoic acid (n=45), linked, D-ala substituted + 0.001806 glycerol teichoic acid (n=45), linked, glucose substituted + 0.0030965 Reduced glutathione + 0.13541 GTP + 35.5403 H2O + 0.079264 L-histidine + 0.2418 L-isoleucine + 0.0030965 potassium + 0.37539 L-leucine + 0.28544 L-lysine + 0.1278 L-methionine + 0.0030965 magnesium + 0.0030965 Mn2+ + 0.0030965 Menaquinone 8 + 0.0030965 NAD+ + 0.0030965 NADP+ + 0.010648 phosphatidylethanolamine (dioctadecanoyl, n-C18:0) + 0.010648 Phosphatidylethanolamine (14-methyl-hexadecanoyl, anteiso-C17) + 0.010648 Phosphatidylethanolamine (15-methyl-hexadecanoyl, iso-C17) + 0.010648 Phosphatidylglycerol (dioctadecanoyl, n-C18:0) + 0.010648 Phosphatidylglycerol (14-methyl-hexadecanoyl, anteiso-C17) + 0.010648 Phosphatidylglycerol (15-methyl-hexadecanoyl, iso-C17) + 0.15452 L-phenylalanine + 0.0030965 Protoheme + 0.18435 L-proline + Protein biosynthesis + 0.0030965 Putrescine + 0.0030965 Pyridoxal 5-phosphate + 0.0030965 Ubiquinone-8 + 0.0030965 Riboflavin + RNA transcription + 0.17946 L-serine + 0.0030965 Siroheme + 0.0030965 sulfate + 0.0030965 Spermidine + 0.001885 minor teichoic acid (acetylgalactosamine glucose phosphate, n=30) + 0.0030965 5,6,7,8-Tetrahydrofolate + 0.0030965 Thiamine diphosphate + 0.21107 L-threonine + 0.047202 L-tryptophan + 0.12068 L-tyrosine + 0.025011 Undecaprenyl diphosphate + 0.090832 UTP + 0.35223 L-valine + 0.0030965 Zinc => 0.025011 Peptidoglycan polymer (n-1 subunits) + 40 ADP + 0.0030965 apoprotein + Produced biomass + 0.0030965 Cobinamide + 0.0030965 5,6-Dimethylbenzimidazole + 40 H+ + 39.9969 phosphate + 0.4846 Diphosphate  (cytosol)